iCN718 strain model 470.3774: Tryptophan metabolism
Organism: Acinetobacter baumannii strain 470.3774
11 reactions and 18 genes.

reaction | equation | compartment | EC | gene rule | PMID
TRPTRS: Tryptophanyl-tRNA synthetase | ATP C10H12N5O13P3 + TRNA(Trp) + L-Tryptophan -> AMP C10H12N5O7P + Diphosphate + L-Tryptophanyl-tRNA(Trp) | cytosol | 6.1.1.2 | ABAYE0788 | -
AMID3: Amidase | H2O + Indole 3 acetamide C10H10N2O <-> Indole 3 acetate C10H8NO2 + Ammonium | cytosol | 3.5.1.4 | ABAYE1700 or ABAYE2422 | -
LFORKYNHYD: L-Formylkynurenine hydrolase | L Formylkynurenine C11H12N2O4 + H2O <-> L-Alanine + H+ + N-Formylanthranilate | cytosol | 3.7.1.3 | ABAYE1599 | -
KYN: Kynureninase | L Kynurenine C10H12N2O3 + H2O <-> L-Alanine + Anthranilate + H+ | cytosol | 3.7.1.3 | ABAYE1599 | -
HKYNH: 3 Hydroxy L kynurenine hydrolase | H2O + 3 Hydroxy L kynurenine C10H12N2O4 <-> 3 Hydroxyanthranilate C7H7NO3 + L-Alanine | cytosol | 3.7.1.3 | ABAYE1599 | -
CTLSE | 2 3 Hydroxyanthranilate C7H7NO3 + 2 O2 -> Cinnavalinante + 2 Hydrogen peroxide | cytosol | - | ABAYE2270 or ABAYE2342 or ABAYE3366 | -
INDPYRD: Indole 3 pyruvate decarboxylase | H+ + Indolepyruvate C11H8NO3 <-> CO2 + Indole 3 acetaldehyde C10H9NO | cytosol | 4.1.1.43, 4.1.1.74 | ABAYE1030 | -
ALDD20x: Aldehyde dehydrogenase (indole-3-acetaldehyde, NAD) | H2O + Indole 3 acetaldehyde C10H9NO + Nicotinamide adenine dinucleotide -> 2 H+ + Indole 3 acetate C10H8NO2 + Nicotinamide adenine dinucleotide - reduced | cytosol | 1.2.1.3 | ABAYE1028 or ABAYE1460 or ABAYE2333 or ABAYE2837 | -
ALDD20y: Aldehyde dehydrogenase  indole 3 acetaldehyde  NADP | H2O + Indole 3 acetaldehyde C10H9NO + Nicotinamide adenine dinucleotide phosphate -> 2 H+ + Indole 3 acetate C10H8NO2 + Nicotinamide adenine dinucleotide phosphate - reduced | cytosol | 1.2.1.5 | ABAYE1028 or ABAYE1460 or ABAYE2333 or ABAYE2837 | -
ODH2E | 2 Oxoadipate + Coenzyme A + Nicotinamide adenine dinucleotide -> CO2 + Glutaryl-CoA mitochondria + Nicotinamide adenine dinucleotide - reduced | cytosol | - | ABAYE0780 | -
MTFF | 5-Methyltetrahydrofolate + 3-(2-Aminoethyl)-1H-indol-5-ol <-> 5-Formyltetrahydrofolate + H2O + 5-MeOT | cytosol | - | ABAYE0624 or ABAYE2481 or ABAYE2566 or ABAYE2771 or ABAYE2871 | -